One subsystem of Escherichia_coli_K12_SEED_model (ErlonMendes/Engenharia-Quimica-MATLAB), a genome-scale metabolic model of Escherichia coli K-12: 4 reactions and 4 genes.

1. ATP:D-glucose 6-phosphotransferase, EC 2.7.1.1
   ATP + beta-D-Glucose <=> ADP + beta-D-Glucose 6-phosphate  (cytosol)
   Genes: peg.2361

2. ATP:alpha-D-glucose-1-phosphate adenyltransferase, EC 2.7.7.27
   ATP + Glucose-1-phosphate <=> PPi + ADPglucose  (cytosol)
   Genes: peg.3364

3. UTP:alpha-D-glucose-1-phosphate uridylyltransferase, EC 2.7.7.9
   UTP + Glucose-1-phosphate <=> PPi + UDP-glucose  (cytosol)
   Genes: (peg.1223) or (peg.2018)

4. ATP:D-glucose 6-phosphotransferase, EC 2.7.1.2
   ATP + D-Glucose <=> ADP + D-glucose-6-phosphate  (cytosol)
   Genes: peg.2361

Genes: peg.2361, peg.3364, peg.1223, peg.2018

Subsystem: Sucrose Metabolism